# Cardiolipin Biosynthesis CL(i-13:0/i-17:0/i-18:0/a-21:0) (SMP0058726, PW059651)

Organism: Homo sapiens
Category: Disease

## Summary
Cardiolipin (CL) is an important component of the inner mitochondrial membrane where it constitutes about 20% of the total lipid composition. It is essential for the optimal function of numerous enzymes that are involved in mitochondrial energy metabolism. (Wikipedia) Cardiolipin biosynthesis occurs mainly in the mitochondria, but there also exists an alternative synthesis route for CDP-diacylglycerol that takes place in the endoplasmic reticulum. This second route may supplement this pathway. All membrane-localized enzymes are coloured dark green in the image. First, dihydroxyacetone phosphate (or glycerone phosphate) from glycolysis is used by the cytosolic enzyme glycerol-3-phosphate dehydrogenase [NAD(+)] to synthesize sn-glycerol 3-phosphate. Second, the mitochondrial outer membrane enzyme glycerol-3-phosphate acyltransferase esterifies an acyl-group to the sn-1 position of sn-glycerol 3-phosphate to form 1-acyl-sn-glycerol 3-phosphate (lysophosphatidic acid or LPA). Third, the enzyme 1-acyl-sn-glycerol-3-phosphate acyltransferase converts LPA into phosphatidic acid (PA or 1,2-diacyl-sn-glycerol 3-phosphate) by esterifying an acyl-group to the sn-2 position of the glycerol backbone. PA is then transferred to the inner mitochondrial membrane to continue cardiolipin synthesis. Fourth, magnesium-dependent phosphatidate cytidylyltransferase catalyzes the conversion of PA into CDP-diacylglycerol. Fifth, CDP-diacylglycerol--glycerol-3-phosphate 3-phosphatidyltransferase synthesizes phosphatidylglycerophosphate (PGP). Sixth, phosphatidylglycerophosphatase and protein-tyrosine phosphatase dephosphorylates PGP to form phosphatidylglycerol (PG). Last, cardiolipin synthase catalyzes the synthesis of cardiolipin by transferring a phosphatidyl group from a second CDP-diacylglycerol to PG. It requires a divalent metal cation cofactor. Newly synthesized cardiolipins undergo remodeling, a process carried out by the enzyme tafazzin. A mutated tafazzin gene disrupts this post-synthetic remodeling and causes Barth syndrome (BTHS), an X-linked human disease (PMID: 16973164). BTHS patients seem to lack acyl specificity and consequently, many potential cardiolipin species can exist (PMID: 16226238).

## Proteins
Phosphatidate cytidylyltransferase 2 (CDS2, O95674); Cardiolipin synthase (CRLS1, Q9UJA2); CDP-diacylglycerol--glycerol-3-phosphate 3-phosphatidyltransferase, mitochondrial (PGS1, Q32NB8); Glycerol-3-phosphate acyltransferase 1, mitochondrial (GPAM, Q9HCL2); Glycerol-3-phosphate dehydrogenase [NAD(+)], cytoplasmic (GPD1, P21695); Phosphatidylglycerophosphatase and protein-tyrosine phosphatase 1 (PTPMT1, Q8WUK0); 1-acyl-sn-glycerol-3-phosphate acyltransferase epsilon (AGPAT5, Q9NUQ2)

## Metabolites
CDP-DG(i-13:0/i-17:0); CDP-DG(i-18:0/a-21:0); CL(i-13:0/i-17:0/i-18:0/a-21:0); Coenzyme A; Cytidine monophosphate; Cytidine triphosphate; Dihydroxyacetone phosphate; Glycerol 3-phosphate; Hydrogen Ion; Isoheptadecanoyl-CoA; Isotridecanoyl-CoA; LPA(i-13:0/0:0); NAD; NADH; PA(i-13:0/i-17:0); PG(i-13:0/i-17:0); PGP(i-13:0/i-17:0); Phosphate; Pyrophosphate; Water

## Steps
1. NADH + Dihydroxyacetone phosphate + Hydrogen Ion => NAD + Glycerol 3-phosphate; enzyme: Glycerol-3-phosphate dehydrogenase [NAD(+)], cytoplasmic (GPD1)
2. Isotridecanoyl-CoA + Glycerol 3-phosphate => Coenzyme A + LPA(i-13:0/0:0); enzyme: Glycerol-3-phosphate acyltransferase 1, mitochondrial (GPAM)
3. LPA(i-13:0/0:0) + Isoheptadecanoyl-CoA => Coenzyme A + PA(i-13:0/i-17:0); enzyme: 1-acyl-sn-glycerol-3-phosphate acyltransferase epsilon (AGPAT5)
4. Cytidine triphosphate + PA(i-13:0/i-17:0) => CDP-DG(i-13:0/i-17:0) + Pyrophosphate; enzyme: Phosphatidate cytidylyltransferase 2 (CDS2); EC 2.7.7.41
5. CDP-DG(i-13:0/i-17:0) + Glycerol 3-phosphate => Cytidine monophosphate + PGP(i-13:0/i-17:0); enzyme: CDP-diacylglycerol--glycerol-3-phosphate 3-phosphatidyltransferase, mitochondrial (PGS1); EC 2.7.8.5
6. Water + PGP(i-13:0/i-17:0) => PG(i-13:0/i-17:0) + Phosphate; enzyme: Phosphatidylglycerophosphatase and protein-tyrosine phosphatase 1 (PTPMT1)
7. CDP-DG(i-18:0/a-21:0) + PG(i-13:0/i-17:0) => Cytidine monophosphate + CL(i-13:0/i-17:0/i-18:0/a-21:0); enzyme: Cardiolipin synthase (CRLS1)

## Linked pathways
Glycolysis via Dihydroxyacetone phosphate

## References
PMID 16678169, PMID 21173190, PMID 22409430, PMID 18238778, PMID 16460752, PMID 24549054, PMID 7772607, PMID 14702039, PMID 17974005